A KEGG organism pathway
Organism: Pseudomonas sp. KU43P (Prokaryotes > Bacteria > other Gammaproteobacteria > Pseudomonas)
Projected from a reference pathway through KEGG orthologs, so not all of it need apply to this organism.
Only part of this genome's gene assignments is listed here.

[Reactions]
  Apo-[acyl-carrier protein] => Acyl-carrier protein. CoA + Apo-[acyl-carrier protein] <=> Adenosine 3',5'-bisphosphate + Acyl-carrier protein (R01625, EC 2.7.8.7). Catalysed by enterobactin synthetase component D / holo-[acyl-carrier protein] synthase: pcpS (KU43P_41110).

The pathway described above: Mycolic acid biosynthesis - Pseudomonas sp. KU43P
KEGG pathway pskp00074
Class: Metabolism > Lipid metabolism
